# Biosynthesis of amino acids - Allosaccharopolyspora coralli
KEGG pathway sace01230
Organism: Allosaccharopolyspora coralli (Prokaryotes > Bacteria > Actinomycetota > Allosaccharopolyspora)
Derived from the reference map by orthology, which does not show that the pathway is active here.
Class: Pathway map

This map presents a modular architecture of the biosynthesis pathways of twenty amino acids, which may be viewed as consisting of the core part and its extensions. The core part is the KEGG module for conversion of three-carbon compounds from glyceraldehyde-3P to pyruvate, together with the pathways around serine and glycine. This KEGG module is the most conserved one in the KEGG MODULE database and is found in almost all the completely sequenced genomes. The extensions are the pathways containing the reaction modules RM001, RM033, RM032, and RM002 for biosynthesis of branched-chain amino acids (left) and basic amino acids (bottom), and the pathways for biosynthesis of histidine and aromatic amino acids (top right). It is interesting to note that the so-called essential amino acids that cannot be synthesized in human and other organisms generally appear in these extensions. Furthermore, the bottom extension of basic amino acids appears to be most divergent containing multiple pathways for lysine biosynthesis and multiple gene sets for arginine biosynthesis.

Valine/isoleucine biosynthesis, pyruvate => valine / 2-oxobutanoate => isoleucine (module M00019, complete in this genome)
1. Pyruvate => (S)-2-Acetolactate. (S)-2-Acetolactate + CO2 <=> 2 Pyruvate (R00226, EC 2.2.1.6). Catalysed by acetolactate synthase I/II/III large subunit: GIY23_17670; acetolactate synthase I/III small subunit: ilvN (GIY23_17665).
2. (S)-2-Acetolactate <=> 3-Hydroxy-3-methyl-2-oxobutanoic acid (R05071, EC 1.1.1.86). Catalysed by ketol-acid reductoisomerase: ilvC (GIY23_17660).
3. 3-Hydroxy-3-methyl-2-oxobutanoic acid => (R)-2,3-Dihydroxy-3-methylbutanoate. (R)-2,3-Dihydroxy-3-methylbutanoate + NADP+ <=> 3-Hydroxy-3-methyl-2-oxobutanoic acid + NADPH + H+ (R04440, EC 1.1.1.86). Catalysed by ketol-acid reductoisomerase: ilvC.
  Alternative to steps 2-3: (S)-2-Acetolactate => (R)-2,3-Dihydroxy-3-methylbutanoate. (R)-2,3-Dihydroxy-3-methylbutanoate + NADP+ <=> (S)-2-Acetolactate + NADPH + H+ (R04439, EC 1.1.1.86). Catalysed by ketol-acid reductoisomerase: ilvC.
4. (R)-2,3-Dihydroxy-3-methylbutanoate => 3-Methyl-2-oxobutanoic acid. (R)-2,3-Dihydroxy-3-methylbutanoate <=> 3-Methyl-2-oxobutanoic acid + H2O (R04441, EC 4.2.1.9). Catalysed by dihydroxy-acid dehydratase: ilvD (GIY23_05610), ilvD (GIY23_17680).
5. 3-Methyl-2-oxobutanoic acid <=> L-Valine. L-Valine + 2-Oxoglutarate <=> 3-Methyl-2-oxobutanoic acid + L-Glutamate (R01214, EC 2.6.1.42). Catalysed by branched-chain amino acid aminotransferase: GIY23_07530.
6. New starting compound: 2-Oxobutanoate => (S)-2-Aceto-2-hydroxybutanoate. Pyruvate + 2-Oxobutanoate <=> (S)-2-Aceto-2-hydroxybutanoate + CO2 (R08648, EC 2.2.1.6). Catalysed by acetolactate synthase I/II/III large subunit: GIY23_17670; acetolactate synthase I/III small subunit: ilvN.
7. (S)-2-Aceto-2-hydroxybutanoate <=> (R)-3-Hydroxy-3-methyl-2-oxopentanoate (R05069, EC 1.1.1.86). Catalysed by ketol-acid reductoisomerase: ilvC.
8. (R)-3-Hydroxy-3-methyl-2-oxopentanoate => (R)-2,3-Dihydroxy-3-methylpentanoate. (R)-2,3-Dihydroxy-3-methylpentanoate + NADP+ <=> (R)-3-Hydroxy-3-methyl-2-oxopentanoate + NADPH + H+ (R05068, EC 1.1.1.86). Catalysed by ketol-acid reductoisomerase: ilvC.
9. (R)-2,3-Dihydroxy-3-methylpentanoate => (S)-3-Methyl-2-oxopentanoic acid. (R)-2,3-Dihydroxy-3-methylpentanoate <=> (S)-3-Methyl-2-oxopentanoic acid + H2O (R05070, EC 4.2.1.9). Catalysed by dihydroxy-acid dehydratase: ilvD.
10. (S)-3-Methyl-2-oxopentanoic acid <=> L-Isoleucine. L-Isoleucine + 2-Oxoglutarate <=> (S)-3-Methyl-2-oxopentanoic acid + L-Glutamate (R02199, EC 2.6.1.42). Catalysed by branched-chain amino acid aminotransferase: GIY23_07530.

Lysine biosynthesis, succinyl-DAP pathway, aspartate => lysine (module M00016, complete in this genome)
1. L-Aspartate => 4-Phospho-L-aspartate. ATP + L-Aspartate <=> ADP + 4-Phospho-L-aspartate (R00480, EC 2.7.2.4). Catalysed by aspartate kinase: GIY23_01185.
2. 4-Phospho-L-aspartate => L-Aspartate 4-semialdehyde. L-Aspartate 4-semialdehyde + Orthophosphate + NADP+ <=> 4-Phospho-L-aspartate + NADPH + H+ (R02291, EC 1.2.1.11). Catalysed by aspartate-semialdehyde dehydrogenase: GIY23_01190.
3. L-Aspartate 4-semialdehyde => (2S,4S)-4-Hydroxy-2,3,4,5-tetrahydrodipicolinate. L-Aspartate 4-semialdehyde + Pyruvate <=> (2S,4S)-4-Hydroxy-2,3,4,5-tetrahydrodipicolinate + H2O (R10147, EC 4.3.3.7). Catalysed by 4-hydroxy-tetrahydrodipicolinate synthase: dapA (GIY23_07245), GIY23_15355, dapA (GIY23_16640).
4. (2S,4S)-4-Hydroxy-2,3,4,5-tetrahydrodipicolinate => 2,3,4,5-Tetrahydrodipicolinate. 2,3,4,5-Tetrahydrodipicolinate + NAD+ + H2O <=> (2S,4S)-4-Hydroxy-2,3,4,5-tetrahydrodipicolinate + NADH + H+ (R04198, EC 1.17.1.8). Catalysed by 4-hydroxy-tetrahydrodipicolinate reductase: GIY23_16705. Alternatively: 2,3,4,5-Tetrahydrodipicolinate + NADP+ + H2O <=> (2S,4S)-4-Hydroxy-2,3,4,5-tetrahydrodipicolinate + NADPH + H+ (R04199, EC 1.17.1.8). Catalysed by 4-hydroxy-tetrahydrodipicolinate reductase: GIY23_16705.
5. 2,3,4,5-Tetrahydrodipicolinate => N-Succinyl-2-L-amino-6-oxoheptanedioate. Succinyl-CoA + 2,3,4,5-Tetrahydrodipicolinate + H2O <=> CoA + N-Succinyl-2-L-amino-6-oxoheptanedioate (R04365, EC 2.3.1.117). Catalysed by 2,3,4,5-tetrahydropyridine-2,6-dicarboxylate N-succinyltransferase: dapD (GIY23_04275).
6. N-Succinyl-2-L-amino-6-oxoheptanedioate => N-Succinyl-LL-2,6-diaminoheptanedioate. N-Succinyl-LL-2,6-diaminoheptanedioate + 2-Oxoglutarate <=> N-Succinyl-2-L-amino-6-oxoheptanedioate + L-Glutamate (R04475, EC 2.6.1.17). Catalysed by acetylornithine/N-succinyldiaminopimelate aminotransferase: GIY23_14665; N-succinyldiaminopimelate aminotransferase: GIY23_21160.
7. N-Succinyl-LL-2,6-diaminoheptanedioate => LL-2,6-Diaminoheptanedioate. N-Succinyl-LL-2,6-diaminoheptanedioate + H2O <=> Succinate + LL-2,6-Diaminoheptanedioate (R02734, EC 3.5.1.18). Catalysed by succinyl-diaminopimelate desuccinylase: GIY23_04280.
8. LL-2,6-Diaminoheptanedioate <=> meso-2,6-Diaminoheptanedioate (R02735, EC 5.1.1.7). Catalysed by diaminopimelate epimerase: GIY23_07905.
9. meso-2,6-Diaminoheptanedioate => L-Lysine. meso-2,6-Diaminoheptanedioate <=> L-Lysine + CO2 (R00451, EC 4.1.1.20). Catalysed by diaminopimelate decarboxylase: lysA (GIY23_18175).

Histidine biosynthesis, PRPP => histidine (module M00026, complete in this genome)
1. 5-Phospho-alpha-D-ribose 1-diphosphate => 1-(5-Phospho-D-ribosyl)-ATP. 1-(5-Phospho-D-ribosyl)-ATP + Diphosphate <=> ATP + 5-Phospho-alpha-D-ribose 1-diphosphate (R01071, EC 2.4.2.17). Catalysed by ATP phosphoribosyltransferase: GIY23_09840.
2. 1-(5-Phospho-D-ribosyl)-ATP => Phosphoribosyl-AMP. 1-(5-Phospho-D-ribosyl)-ATP + H2O <=> Phosphoribosyl-AMP + Diphosphate (R04035, EC 3.6.1.31). Catalysed by phosphoribosyl-ATP pyrophosphohydrolase: GIY23_09835.
3. Phosphoribosyl-AMP => 5-(5-Phospho-D-ribosylaminoformimino)-1-(5-phosphoribosyl)-imidazole-4-carboxamide. Phosphoribosyl-AMP + H2O <=> 5-(5-Phospho-D-ribosylaminoformimino)-1-(5-phosphoribosyl)-imidazole-4-carboxamide (R04037, EC 3.5.4.19). Catalysed by phosphoribosyl-AMP cyclohydrolase: hisI (GIY23_16085).
4. 5-(5-Phospho-D-ribosylaminoformimino)-1-(5-phosphoribosyl)-imidazole-4-carboxamide <=> N-(5'-Phospho-D-1'-ribulosylformimino)-5-amino-1-(5''-phospho-D-ribosyl)-4-imidazolecarboxamide (R04640, EC 5.3.1.16). Catalysed by phosphoribosyl isomerase A: priA (GIY23_16100).
5. N-(5'-Phospho-D-1'-ribulosylformimino)-5-amino-1-(5''-phospho-D-ribosyl)-4-imidazolecarboxamide => D-erythro-1-(Imidazol-4-yl)glycerol 3-phosphate. N-(5'-Phospho-D-1'-ribulosylformimino)-5-amino-1-(5''-phospho-D-ribosyl)-4-imidazolecarboxamide + L-Glutamine <=> D-erythro-1-(Imidazol-4-yl)glycerol 3-phosphate + 1-(5'-Phosphoribosyl)-5-amino-4-imidazolecarboxamide + L-Glutamate (R04558, EC 4.3.2.10). Catalysed by imidazole glycerol-phosphate synthase subunit HisF: hisF (GIY23_16090); imidazole glycerol-phosphate synthase subunit HisH: hisH (GIY23_16110).
6. D-erythro-1-(Imidazol-4-yl)glycerol 3-phosphate => 3-(Imidazol-4-yl)-2-oxopropyl phosphate. D-erythro-1-(Imidazol-4-yl)glycerol 3-phosphate <=> 3-(Imidazol-4-yl)-2-oxopropyl phosphate + H2O (R03457, EC 4.2.1.19). Catalysed by imidazoleglycerol-phosphate dehydratase: hisB (GIY23_16170).
7. 3-(Imidazol-4-yl)-2-oxopropyl phosphate => L-Histidinol phosphate. L-Histidinol phosphate + 2-Oxoglutarate <=> 3-(Imidazol-4-yl)-2-oxopropyl phosphate + L-Glutamate (R03243, EC 2.6.1.9). Catalysed by histidinol-phosphate aminotransferase: hisC (GIY23_00925), GIY23_07310, GIY23_16175.
8. L-Histidinol phosphate => L-Histidinol. L-Histidinol phosphate + H2O <=> L-Histidinol + Orthophosphate (R03013, EC 3.1.3.15). Catalysed by histidinol-phosphatase: GIY23_11130, hisN (GIY23_18965).
9. L-Histidinol => L-Histidinal. L-Histidinol + NAD+ <=> L-Histidinal + NADH + H+ (R03012, EC 1.1.1.23). Catalysed by histidinol dehydrogenase: hisD (GIY23_16180).
10. L-Histidinal => L-Histidine. L-Histidinal + H2O + NAD+ <=> L-Histidine + NADH + H+ (R01163, EC 1.1.1.23). Catalysed by histidinol dehydrogenase: hisD.

Ornithine biosynthesis, glutamate => ornithine (module M00028, complete in this genome)
1. L-Glutamate => N-Acetyl-L-glutamate. Acetyl-CoA + L-Glutamate <=> CoA + N-Acetyl-L-glutamate (R00259, EC 2.3.1.1). Catalysed by amino-acid N-acetyltransferase: GIY23_16595; glutamate N-acetyltransferase / amino-acid N-acetyltransferase: argJ (GIY23_14675).
2. N-Acetyl-L-glutamate => N-Acetyl-L-glutamate 5-phosphate. ATP + N-Acetyl-L-glutamate <=> ADP + N-Acetyl-L-glutamate 5-phosphate (R02649, EC 2.7.2.8). Catalysed by acetylglutamate kinase: argB (GIY23_14670).
3. N-Acetyl-L-glutamate 5-phosphate => N-Acetyl-L-glutamate 5-semialdehyde. N-Acetyl-L-glutamate 5-semialdehyde + Orthophosphate + NADP+ <=> N-Acetyl-L-glutamate 5-phosphate + NADPH + H+ (R03443, EC 1.2.1.38). Catalysed by N-acetyl-gamma-glutamyl-phosphate reductase: GIY23_14680.
4. N-Acetyl-L-glutamate 5-semialdehyde => N-Acetylornithine. N-Acetylornithine + 2-Oxoglutarate <=> N-Acetyl-L-glutamate 5-semialdehyde + L-Glutamate (R02283, EC 2.6.1.11). Catalysed by acetylornithine/N-succinyldiaminopimelate aminotransferase: GIY23_14665.
5. N-Acetylornithine => L-Ornithine. N-Acetylornithine + H2O <=> Acetate + L-Ornithine (R00669, EC 3.5.1.16). Catalysed by acetylornithine deacetylase: GIY23_19645. Alternatively: N-Acetylornithine + L-Glutamate <=> L-Ornithine + N-Acetyl-L-glutamate (R02282, EC 2.3.1.35). Catalysed by glutamate N-acetyltransferase / amino-acid N-acetyltransferase: argJ.

Glycolysis, core module involving three-carbon compounds (module M00002, complete in this genome)
1. Glycerone phosphate <=> D-Glyceraldehyde 3-phosphate. D-Glyceraldehyde 3-phosphate <=> Glycerone phosphate (R01015, EC 5.3.1.1). Catalysed by triosephosphate isomerase (TIM): GIY23_09460.
2. D-Glyceraldehyde 3-phosphate <=> 3-Phospho-D-glyceroyl phosphate. D-Glyceraldehyde 3-phosphate + Orthophosphate + NAD+ <=> 3-Phospho-D-glyceroyl phosphate + NADH + H+ (R01061, EC 1.2.1.12). Catalysed by glyceraldehyde 3-phosphate dehydrogenase (phosphorylating): gap (GIY23_09450).
3. 3-Phospho-D-glyceroyl phosphate <=> 3-Phospho-D-glycerate. ATP + 3-Phospho-D-glycerate <=> ADP + 3-Phospho-D-glyceroyl phosphate (R01512, EC 2.7.2.3). Catalysed by phosphoglycerate kinase: pgk (GIY23_09455).
4. 3-Phospho-D-glycerate <=> 2-Phospho-D-glycerate. 2-Phospho-D-glycerate <=> 3-Phospho-D-glycerate (R01518, EC 5.4.2.11). Catalysed by 2,3-bisphosphoglycerate-dependent phosphoglycerate mutase: GIY23_21055.
5. 2-Phospho-D-glycerate <=> Phosphoenolpyruvate. 2-Phospho-D-glycerate <=> Phosphoenolpyruvate + H2O (R00658, EC 4.2.1.11). Catalysed by enolase 1/2/3: GIY23_03555.
6. Phosphoenolpyruvate => Pyruvate. ATP + Pyruvate <=> ADP + Phosphoenolpyruvate (R00200, EC 2.7.1.40). Catalysed by pyruvate kinase: pyk (GIY23_15970).

Threonine biosynthesis, aspartate => homoserine => threonine (module M00018, complete in this genome)
1. L-Aspartate => 4-Phospho-L-aspartate. Reaction R00480 (GIY23_01185), as in step 1 of module M00016.
2. 4-Phospho-L-aspartate => L-Aspartate 4-semialdehyde. Reaction R02291 (GIY23_01190), as in step 2 of module M00016.
3. L-Aspartate 4-semialdehyde => L-Homoserine. L-Homoserine + NAD+ <=> L-Aspartate 4-semialdehyde + NADH + H+ (R01773, EC 1.1.1.3). Catalysed by homoserine dehydrogenase: GIY23_09830, GIY23_18170. Alternatively: L-Homoserine + NADP+ <=> L-Aspartate 4-semialdehyde + NADPH + H+ (R01775, EC 1.1.1.3). Catalysed by homoserine dehydrogenase: GIY23_09830, GIY23_18170.
4. L-Homoserine => O-Phospho-L-homoserine. ATP + L-Homoserine <=> ADP + O-Phospho-L-homoserine (R01771, EC 2.7.1.39). Catalysed by homoserine kinase: GIY23_18160.
5. O-Phospho-L-homoserine => L-Threonine. O-Phospho-L-homoserine + H2O <=> L-Threonine + Orthophosphate (R01466, EC 4.2.3.1). Catalysed by threonine synthase: GIY23_06530, GIY23_18165.

Pentose phosphate pathway, non-oxidative phase, fructose-6P => ribose-5P (module M00007, complete in this genome)
1. D-Fructose 6-phosphate + D-Glyceraldehyde 3-phosphate <=> D-Erythrose 4-phosphate + D-Xylulose 5-phosphate (R01067, EC 2.2.1.1). Catalysed by transketolase: GIY23_09585, GIY23_16120, GIY23_16125.
2. D-Erythrose 4-phosphate + D-Fructose 6-phosphate <=> Sedoheptulose 7-phosphate + D-Glyceraldehyde 3-phosphate. Sedoheptulose 7-phosphate + D-Glyceraldehyde 3-phosphate <=> D-Erythrose 4-phosphate + D-Fructose 6-phosphate (R08575, EC 2.2.1.2). Catalysed by transaldolase: tal (GIY23_09580).
3. Sedoheptulose 7-phosphate + D-Glyceraldehyde 3-phosphate <=> D-Ribose 5-phosphate + D-Xylulose 5-phosphate (R01641, EC 2.2.1.1). Catalysed by transketolase: GIY23_09585, GIY23_16120, GIY23_16125.
4. D-Xylulose 5-phosphate <=> D-Ribulose 5-phosphate. D-Ribulose 5-phosphate <=> D-Xylulose 5-phosphate (R01529, EC 5.1.3.1). Catalysed by ribulose-phosphate 3-epimerase: rpe (GIY23_09355).
5. D-Ribulose 5-phosphate <=> D-Ribose 5-phosphate. D-Ribose 5-phosphate <=> D-Ribulose 5-phosphate (R01056, EC 5.3.1.6). Catalysed by ribose 5-phosphate isomerase B: GIY23_06190.

Serine biosynthesis, glycerate-3P => serine (module M00020, complete in this genome)
1. 3-Phospho-D-glycerate <=> 3-Phosphonooxypyruvate. 3-Phospho-D-glycerate + NAD+ <=> 3-Phosphonooxypyruvate + NADH + H+ (R01513, EC 1.1.1.95). Catalysed by D-3-phosphoglycerate dehydrogenase / 2-oxoglutarate reductase: GIY23_17650.
2. 3-Phosphonooxypyruvate <=> O-Phospho-L-serine. O-Phospho-L-serine + 2-Oxoglutarate <=> 3-Phosphonooxypyruvate + L-Glutamate (R04173, EC 2.6.1.52). Catalysed by phosphoserine aminotransferase: GIY23_02615.
3. O-Phospho-L-serine => L-Serine. O-Phospho-L-serine + H2O <=> L-Serine + Orthophosphate (R00582, EC 3.1.3.3). Catalysed by phosphoserine phosphatase: serB (GIY23_05260).

Citrate cycle, first carbon oxidation, oxaloacetate => 2-oxoglutarate (module M00010, complete in this genome)
1. Oxaloacetate + Acetyl-CoA => Citrate. Citrate + CoA <=> Acetyl-CoA + H2O + Oxaloacetate (R00351, EC 2.3.3.1). Catalysed by citrate synthase: GIY23_02620, GIY23_02675.
2. Citrate => Isocitrate. Citrate <=> cis-Aconitate + H2O (R01325, EC 4.2.1.3). Catalysed by aconitate hydratase: acnA (GIY23_10405), GIY23_10665. Then: Isocitrate <=> cis-Aconitate + H2O (R01900, EC 4.2.1.3). Catalysed by aconitate hydratase: acnA, GIY23_10665. Alternatively: Citrate <=> Isocitrate (R01324, EC 4.2.1.3). Catalysed by aconitate hydratase: acnA, GIY23_10665.
3. Isocitrate => 2-Oxoglutarate. Isocitrate + NADP+ <=> Oxalosuccinate + NADPH + H+ (R01899, EC 1.1.1.42). Catalysed by isocitrate dehydrogenase: GIY23_19580. Then: Oxalosuccinate <=> 2-Oxoglutarate + CO2 (R00268, EC 1.1.1.42). Catalysed by isocitrate dehydrogenase: GIY23_19580. Alternatively: Isocitrate + NADP+ <=> 2-Oxoglutarate + CO2 + NADPH + H+ (R00267, EC 1.1.1.42). Catalysed by isocitrate dehydrogenase: GIY23_19580.

Proline biosynthesis, glutamate => proline (module M00015, complete in this genome)
1. L-Glutamate => L-Glutamyl 5-phosphate. ATP + L-Glutamate <=> ADP + L-Glutamyl 5-phosphate (R00239, EC 2.7.2.11). Catalysed by glutamate 5-kinase: GIY23_06425.
2. L-Glutamyl 5-phosphate => L-Glutamate 5-semialdehyde. L-Glutamate 5-semialdehyde + Orthophosphate + NADP+ <=> L-Glutamyl 5-phosphate + NADPH + H+ (R03313, EC 1.2.1.41). Catalysed by glutamate-5-semialdehyde dehydrogenase: GIY23_06440.
3. L-Glutamate 5-semialdehyde => (S)-1-Pyrroline-5-carboxylate. L-Glutamate 5-semialdehyde <=> (S)-1-Pyrroline-5-carboxylate + H2O (R03314). Non-enzymatic.
4. (S)-1-Pyrroline-5-carboxylate => L-Proline. L-Proline + NADP+ <=> (S)-1-Pyrroline-5-carboxylate + NADPH + H+ (R01251, EC 1.5.1.2). Catalysed by pyrroline-5-carboxylate reductase: proC (GIY23_21015).

Arginine biosynthesis, ornithine => arginine (module M00844, complete in this genome)
1. Carbamoyl phosphate + L-Ornithine => L-Citrulline. Carbamoyl phosphate + L-Ornithine <=> Orthophosphate + L-Citrulline (R01398, EC 2.1.3.3). Catalysed by ornithine carbamoyltransferase: argF (GIY23_14660).
2. L-Citrulline + L-Aspartate => N-(L-Arginino)succinate. ATP + L-Citrulline + L-Aspartate <=> AMP + Diphosphate + N-(L-Arginino)succinate (R01954, EC 6.3.4.5). Catalysed by argininosuccinate synthase: GIY23_14650.
3. N-(L-Arginino)succinate => L-Arginine + Fumarate. N-(L-Arginino)succinate <=> Fumarate + L-Arginine (R01086, EC 4.3.2.1). Catalysed by argininosuccinate lyase: argH (GIY23_14645).

Cysteine biosynthesis, homocysteine + serine => cysteine (module M00338, complete in this genome)
1. L-Serine + L-Homocysteine => L-Cystathionine. L-Serine + L-Homocysteine <=> L-Cystathionine + H2O (R01290, EC 4.2.1.22). Catalysed by cystathionine beta-synthase: GIY23_03790.
2. L-Cystathionine => L-Cysteine. L-Cystathionine + H2O <=> L-Cysteine + Ammonia + 2-Oxobutanoate (R01001, EC 4.4.1.1). Catalysed by cystathionine gamma-lyase: GIY23_17555.

Methionine biosynthesis, aspartate => homoserine => methionine (module M00017, partly present)
1. L-Aspartate => 4-Phospho-L-aspartate. Reaction R00480 (GIY23_01185), as in step 1 of module M00016.
2. 4-Phospho-L-aspartate => L-Aspartate 4-semialdehyde. Reaction R02291 (GIY23_01190), as in step 2 of module M00016.
3. L-Aspartate 4-semialdehyde => L-Homoserine. Reaction R01773 (GIY23_09830, GIY23_18170), as in step 3 of module M00018. Alternatively: Reaction R01775 (GIY23_09830, GIY23_18170), as in step 3 of module M00018.
4. L-Homoserine => O-Succinyl-L-homoserine. Succinyl-CoA + L-Homoserine <=> CoA + O-Succinyl-L-homoserine (R01777, EC 2.3.1.46). Catalysed by homoserine O-acetyltransferase/O-succinyltransferase: GIY23_21200.
5. O-Succinyl-L-homoserine => L-Cystathionine. O-Succinyl-L-homoserine + L-Cysteine <=> L-Cystathionine + Succinate (R03260, EC 2.5.1.48). Catalysed by cystathionine gamma-synthase: GIY23_03800.
6. From the product of step 3: L-Homoserine => O-Phospho-L-homoserine. Reaction R01771 (GIY23_18160), as in step 4 of module M00018.
7. O-Phospho-L-homoserine => L-Cystathionine. Reaction R13363. No gene is listed for this step.
8. L-Cystathionine => L-Homocysteine. Reaction R01286. No gene is listed for this step.
9. L-Homocysteine => L-Methionine. 5-Methyltetrahydrofolate + L-Homocysteine <=> Tetrahydrofolate + L-Methionine (R00946, EC 2.1.1.13). Catalysed by 5-methyltetrahydrofolate--homocysteine methyltransferase: metH (GIY23_10140). Alternatively: 5-Methyltetrahydropteroyltri-L-glutamate + L-Homocysteine <=> Tetrahydropteroyltri-L-glutamate + L-Methionine (R04405, EC 2.1.1.14). Catalysed by 5-methyltetrahydropteroyltriglutamate--homocysteine methyltransferase: metE (GIY23_17855).

Shikimate pathway, phosphoenolpyruvate + erythrose-4P => chorismate (module M00022, partly present)
1. Phosphoenolpyruvate + D-Erythrose 4-phosphate => 2-Dehydro-3-deoxy-D-arabino-heptonate 7-phosphate. Phosphoenolpyruvate + D-Erythrose 4-phosphate + H2O <=> 2-Dehydro-3-deoxy-D-arabino-heptonate 7-phosphate + Orthophosphate (R01826, EC 2.5.1.54). Catalysed by 3-deoxy-7-phosphoheptulonate synthase: GIY23_07750.
2. 2-Dehydro-3-deoxy-D-arabino-heptonate 7-phosphate => 3-Dehydroquinate. 2-Dehydro-3-deoxy-D-arabino-heptonate 7-phosphate <=> 3-Dehydroquinate + Orthophosphate (R03083, EC 4.2.3.4). Catalysed by 3-dehydroquinate synthase: GIY23_09170.
3. 3-Dehydroquinate => 3-Dehydroshikimate. 3-Dehydroquinate <=> 3-Dehydroshikimate + H2O (R03084, EC 4.2.1.10). Catalysed by 3-dehydroquinate dehydratase II: aroQ (GIY23_09175).
4. 3-Dehydroshikimate => Shikimate. Reaction R02413. No gene is listed for this step.
5. Shikimate => Shikimate 3-phosphate. ATP + Shikimate <=> ADP + Shikimate 3-phosphate (R02412, EC 2.7.1.71). Catalysed by shikimate kinase: GIY23_09165.
6. Shikimate 3-phosphate => 5-O-(1-Carboxyvinyl)-3-phosphoshikimate. Phosphoenolpyruvate + Shikimate 3-phosphate <=> Orthophosphate + 5-O-(1-Carboxyvinyl)-3-phosphoshikimate (R03460, EC 2.5.1.19). Catalysed by 3-phosphoshikimate 1-carboxyvinyltransferase: aroA (GIY23_18660).
7. 5-O-(1-Carboxyvinyl)-3-phosphoshikimate => Chorismate. 5-O-(1-Carboxyvinyl)-3-phosphoshikimate <=> Chorismate + Orthophosphate (R01714, EC 4.2.3.5). Catalysed by chorismate synthase: aroC (GIY23_09160).

Tryptophan biosynthesis, chorismate => tryptophan (module M00023, partly present)
1. Chorismate => Anthranilate. Chorismate + Ammonia <=> Anthranilate + Pyruvate + H2O (R00985, EC 4.1.3.27). Catalysed by anthranilate synthase component I: GIY23_16075. Alternatively: Chorismate + L-Glutamine <=> Anthranilate + Pyruvate + L-Glutamate (R00986, EC 4.1.3.27). Catalysed by anthranilate synthase component I: GIY23_16075.
2. Anthranilate => N-(5-Phospho-D-ribosyl)anthranilate. N-(5-Phospho-D-ribosyl)anthranilate + Diphosphate <=> Anthranilate + 5-Phospho-alpha-D-ribose 1-diphosphate (R01073, EC 2.4.2.18). Catalysed by anthranilate phosphoribosyltransferase: trpD (GIY23_07620).
3. N-(5-Phospho-D-ribosyl)anthranilate <=> 1-(2-Carboxyphenylamino)-1-deoxy-D-ribulose 5-phosphate (R03509, EC 5.3.1.24). Catalysed by phosphoribosyl isomerase A: priA.
4. 1-(2-Carboxyphenylamino)-1-deoxy-D-ribulose 5-phosphate => Indoleglycerol phosphate. 1-(2-Carboxyphenylamino)-1-deoxy-D-ribulose 5-phosphate <=> Indoleglycerol phosphate + CO2 + H2O (R03508, EC 4.1.1.48). Catalysed by indole-3-glycerol phosphate synthase: trpC (GIY23_16065).
5. Indoleglycerol phosphate => L-Tryptophan. L-Serine + Indoleglycerol phosphate <=> L-Tryptophan + D-Glyceraldehyde 3-phosphate + H2O (R02722, EC 4.2.1.20). Catalysed by tryptophan synthase alpha chain: GIY23_16055; tryptophan synthase beta chain: trpB (GIY23_16060).

Phenylalanine biosynthesis, chorismate => phenylpyruvate => phenylalanine (module M00024, partly present)
1. Chorismate <=> Prephenate (R01715, EC 5.4.99.5). Catalysed by chorismate mutase: GIY23_19730.
2. Prephenate => Phenylpyruvate. Prephenate <=> Phenylpyruvate + H2O + CO2 (R01373, EC 4.2.1.51). Catalysed by prephenate dehydratase: pheA (GIY23_00615).
3. Phenylpyruvate => L-Phenylalanine. L-Phenylalanine + 2-Oxoglutarate <=> Phenylpyruvate + L-Glutamate (R00694, EC 2.6.1.1, 2.6.1.9). Catalysed by aspartate aminotransferase: GIY23_20400; histidinol-phosphate aminotransferase: hisC, GIY23_07310, GIY23_16175.

Tyrosine biosynthesis, chorismate => HPP => tyrosine (module M00025, partly present)
1. Chorismate => Prephenate. Reaction R01715 (GIY23_19730), as in step 1 of module M00024.
2. Prephenate => 3-(4-Hydroxyphenyl)pyruvate. Prephenate + NAD+ <=> 3-(4-Hydroxyphenyl)pyruvate + CO2 + NADH + H+ (R01728, EC 1.3.1.12). Catalysed by prephenate dehydrogenase: GIY23_01010.
3. 3-(4-Hydroxyphenyl)pyruvate => L-Tyrosine. L-Tyrosine + 2-Oxoglutarate <=> 3-(4-Hydroxyphenyl)pyruvate + L-Glutamate (R00734, EC 2.6.1.1, 2.6.1.9). Catalysed by aspartate aminotransferase: GIY23_20400; histidinol-phosphate aminotransferase: hisC, GIY23_07310, GIY23_16175.

Isoleucine biosynthesis, pyruvate => 2-oxobutanoate (module M00535, partly present)
1. Pyruvate => (R)-2-Methylmalate. Reaction R07399. No gene is listed for this step.
2. (R)-2-Methylmalate => 2-Methylmaleate. (R)-2-Methylmalate <=> 2-Methylmaleate + H2O (R03896, EC 4.2.1.35). Catalysed by 3-isopropylmalate/(R)-2-methylmalate dehydratase large subunit: leuC (GIY23_17595); 3-isopropylmalate/(R)-2-methylmalate dehydratase small subunit: leuD (GIY23_17590).
3. 2-Methylmaleate => D-erythro-3-Methylmalate. 2-Methylmaleate + H2O <=> D-erythro-3-Methylmalate (R03898, EC 4.2.1.35). Catalysed by 3-isopropylmalate/(R)-2-methylmalate dehydratase large subunit: leuC; 3-isopropylmalate/(R)-2-methylmalate dehydratase small subunit: leuD.
4. D-erythro-3-Methylmalate => 2-Oxobutanoate. 2-Oxobutanoate + CO2 + NADH + H+ <=> D-erythro-3-Methylmalate + NAD+ (R00994, EC 1.1.1.85). Catalysed by 3-isopropylmalate dehydrogenase: GIY23_17645.

Formaldehyde assimilation, ribulose monophosphate pathway (module M00345, partly present)
1. D-Ribulose 5-phosphate + Formaldehyde <=> D-arabino-Hex-3-ulose 6-phosphate. Reaction R05338. No gene is listed for this step.
2. D-arabino-Hex-3-ulose 6-phosphate <=> D-Fructose 6-phosphate. Reaction R05339. No gene is listed for this step.
3. D-Fructose 6-phosphate <=> D-Fructose 1,6-bisphosphate. ATP + D-Fructose 6-phosphate <=> ADP + D-Fructose 1,6-bisphosphate (R00756, EC 2.7.1.11). Catalysed by ATP-dependent phosphofructokinase / diphosphate-dependent phosphofructokinase: GIY23_07745.
4. D-Fructose 1,6-bisphosphate <=> D-Glyceraldehyde 3-phosphate. D-Fructose 1,6-bisphosphate <=> Glycerone phosphate + D-Glyceraldehyde 3-phosphate (R01068, EC 4.1.2.13). Catalysed by fructose-bisphosphate aldolase, class II: fbaA (GIY23_21795).

Further reactions
  N-Acetyl-L-citrulline => L-Citrulline. N-Acetyl-L-citrulline + H2O <=> Acetate + L-Citrulline (R09107, EC 3.5.1.16). Catalysed by acetylornithine deacetylase: GIY23_19645.
  L-Threonine => 2-Oxobutanoate. L-Threonine <=> 2-Oxobutanoate + Ammonia (R00996, EC 4.3.1.19). Catalysed by threonine dehydratase: GIY23_03810.
  L-Methionine => S-Adenosyl-L-methionine. Orthophosphate + Diphosphate + S-Adenosyl-L-methionine <=> ATP + L-Methionine + H2O (R00177, EC 2.5.1.6). Catalysed by S-adenosylmethionine synthetase: GIY23_09305, GIY23_10130.
  L-Arginine => L-Ornithine + Urea. L-Arginine + H2O <=> L-Ornithine + Urea (R00551, EC 3.5.3.1). Catalysed by arginase: GIY23_01715.
  L-Arogenate => L-Phenylalanine. L-Arogenate <=> L-Phenylalanine + H2O + CO2 (R00691, EC 4.2.1.51). Catalysed by prephenate dehydratase: pheA.
  O-Acetyl-L-serine + Hydrogen sulfide => L-Cysteine. O-Acetyl-L-serine + Hydrogen sulfide <=> L-Cysteine + Acetate (R00897, EC 2.5.1.47). Catalysed by cysteine synthase: GIY23_20860.
  D-Ribose 5-phosphate => 5-Phospho-alpha-D-ribose 1-diphosphate. ATP + D-Ribose 5-phosphate <=> AMP + 5-Phospho-alpha-D-ribose 1-diphosphate (R01049, EC 2.7.6.1). Catalysed by ribose-phosphate pyrophosphokinase: GIY23_03165.
  L-Aspartate 4-semialdehyde => L-2,4-Diaminobutanoate. L-Glutamate + L-Aspartate 4-semialdehyde <=> 2-Oxoglutarate + L-2,4-Diaminobutanoate (R06977, EC 2.6.1.76). Catalysed by diaminobutyrate-2-oxoglutarate transaminase: ectB (GIY23_02045).
  Pyruvate => Oxaloacetate. ATP + Pyruvate + HCO3- <=> ADP + Orthophosphate + Oxaloacetate (R00344, EC 6.4.1.1). Catalysed by pyruvate carboxylase: GIY23_17490.
  3-Methyl-2-oxobutanoic acid => alpha-Isopropylmalate. alpha-Isopropylmalate + CoA <=> Acetyl-CoA + 3-Methyl-2-oxobutanoic acid + H2O (R01213, EC 2.3.3.13). Catalysed by 2-isopropylmalate synthase: leuA (GIY23_01155), GIY23_17640.
  alpha-Isopropylmalate => (2R,3S)-3-Isopropylmalate. (2R,3S)-3-Isopropylmalate <=> alpha-Isopropylmalate (R10170, EC 4.2.1.33). Catalysed by 3-isopropylmalate/(R)-2-methylmalate dehydratase large subunit: leuC; 3-isopropylmalate/(R)-2-methylmalate dehydratase small subunit: leuD.
  (2R,3S)-3-Isopropylmalate => 4-Methyl-2-oxopentanoate. (2R,3S)-3-Isopropylmalate + NAD+ <=> 4-Methyl-2-oxopentanoate + CO2 + NADH + H+ (R10052, EC 1.1.1.85). Catalysed by 3-isopropylmalate dehydrogenase: GIY23_17645.
  L-Aspartate <=> Oxaloacetate. L-Aspartate + 2-Oxoglutarate <=> Oxaloacetate + L-Glutamate (R00355, EC 2.6.1.1). Catalysed by aspartate aminotransferase: GIY23_20400.
  L-Aspartate => L-Asparagine. ATP + L-Aspartate + L-Glutamine + H2O <=> AMP + Diphosphate + L-Asparagine + L-Glutamate (R00578, EC 6.3.5.4). Catalysed by asparagine synthase (glutamine-hydrolysing): GIY23_01960, asnB (GIY23_17425).
  L-Glutamate => L-Glutamine. ATP + L-Glutamate + Ammonia <=> ADP + Orthophosphate + L-Glutamine (R00253, EC 6.3.1.2). Catalysed by glutamine synthetase: GIY23_07405, glnA (GIY23_07455), GIY23_11680.
  L-Glutamine => L-Glutamate. 2 L-Glutamate + NADP+ <=> L-Glutamine + 2-Oxoglutarate + NADPH + H+ (R00114, EC 1.4.1.13). Catalysed by glutamate synthase (NADPH) large chain: gltB (GIY23_16020), gltB (GIY23_20540); glutamate synthase (NADPH) small chain: gltD (GIY23_16015), gltD (GIY23_20535).
  L-Threonine <=> Glycine. L-Threonine <=> Glycine + Acetaldehyde (R00751, EC 4.1.2.48). Catalysed by threonine aldolase: GIY23_21730.
  Glycine <=> L-Serine. 5,10-Methylenetetrahydrofolate + Glycine + H2O <=> Tetrahydrofolate + L-Serine (R00945, EC 2.1.2.1). Catalysed by glycine hydroxymethyltransferase: GIY23_13975, GIY23_15935.
  L-Serine => Pyruvate. L-Serine <=> Pyruvate + Ammonia (R00220, EC 4.3.1.17, 4.3.1.19). Catalysed by L-serine dehydratase: GIY23_14000, GIY23_18425; threonine dehydratase: GIY23_03810.
  (S)-1-Pyrroline-5-carboxylate => L-Proline. L-Proline + NAD+ <=> (S)-1-Pyrroline-5-carboxylate + NADH + H+ (R01248, EC 1.5.1.2). Catalysed by pyrroline-5-carboxylate reductase: proC.
  O-Phospho-L-serine => L-Cysteine. O-Phospho-L-serine + Hydrogen sulfide <=> L-Cysteine + Orthophosphate (R07274, EC 2.5.1.47). Catalysed by cysteine synthase: GIY23_20860.
  L-Histidinol => L-Histidine. L-Histidinol + 2 NAD+ + H2O <=> L-Histidine + 2 NADH + 2 H+ (R01158, EC 1.1.1.23). Catalysed by histidinol dehydrogenase: hisD.
  L-Leucine <=> 4-Methyl-2-oxopentanoate. L-Leucine + 2-Oxoglutarate <=> 4-Methyl-2-oxopentanoate + L-Glutamate (R01090, EC 2.6.1.42). Catalysed by branched-chain amino acid aminotransferase: GIY23_07530.

Modules complete in this genome
  Valine/isoleucine biosynthesis, pyruvate => valine / 2-oxobutanoate => isoleucine (M00019)
  Serine biosynthesis, glycerate-3P => serine (M00020)
  Histidine biosynthesis, PRPP => histidine (M00026)
  Ornithine biosynthesis, glutamate => ornithine (M00028)
  Ectoine biosynthesis, aspartate => ectoine (M00033)
  Cysteine biosynthesis, homocysteine + serine => cysteine (M00338)
  Citrate cycle, first carbon oxidation, oxaloacetate => 2-oxoglutarate (M00010)
  Glycolysis, core module involving three-carbon compounds (M00002)
  PRPP biosynthesis, ribose-5P => PRPP (M00005)
  Pentose phosphate pathway, non-oxidative phase, fructose-6P => ribose-5P (M00007)
  Proline biosynthesis, glutamate => proline (M00015)
  Lysine biosynthesis, succinyl-DAP pathway, aspartate => lysine (M00016)
  Threonine biosynthesis, aspartate => homoserine => threonine (M00018)
  Isoleucine biosynthesis, threonine => 2-oxobutanoate => isoleucine (M00570)
  Leucine biosynthesis, 2-oxoisovalerate => 2-oxoisocaproate (M00432)
  Arginine biosynthesis, ornithine => arginine (M00844)
